One subsystem of Recon (CompBtBs/COBRAxy), a genome-scale metabolic model of an organism or community that the file does not name: 59 reactions and 15 genes.

- H2O + 10-Formyltetrahydrofolate-[Glu](7) → L-Glutamate + 10-Formyltetrahydrofolate-[Glu](6) in the extracellular space. Gamma-Glutamyl Hydrolase (10Fthf7Glu), Extracellular (EC 2.4.1.150), encoded by G_8836__46__1 [GGH]. PMID 11375437, 2867095, 9614206. REMOVES EITHER ONE OR TWO GLUTAMYL RESIDUES WITH A REACTION (WILL ONLY REPRESENT 1) IT
- H2O + 10-Formyltetrahydrofolate-[Glu](6) → L-Glutamate + 10-Formyltetrahydrofolate-[Glu](5) in the extracellular space. Gamma-Glutamyl Hydrolase (10Fthf6Glu), Extracellular, encoded by G_8836__46__1 [GGH]. PMID 11375437, 2867095, 9614206. REMOVES EITHER ONE OR TWO GLUTAMYL RESIDUES WITH A REACTION (WILL ONLY REPRESENT 1) IT
- 4 H2O + 10-Formyltetrahydrofolate-[Glu](5) → 4 L-Glutamate + 10-Formyltetrahydrofolate in the extracellular space. Gamma-Glutamyl Hydrolase (10Fthf5Glu), Extracellular, encoded by G_8836__46__1 [GGH]. PMID 11375437, 2867095, 9614206. REMOVES EITHER ONE OR TWO GLUTAMYL RESIDUES WITH A REACTION (WILL ONLY REPRESENT 1) - last step from 5-glutamyl to monoglutamyl is in one step IT
- 10-Formyltetrahydrofolate-[Glu](7) + H2O → 10-Formyltetrahydrofolate-[Glu](6) + L-Glutamate in the lysosome. Gamma-Glutamyl Hydrolase (10Fthf7Glu), Lysosomal, encoded by G_8836__46__1 [GGH]. PMID 11375437, 2867095, 9614206. REMOVES EITHER ONE OR TWO GLUTAMYL RESIDUES WITH A REACTION (WILL ONLY REPRESENT 1) IT
- 10-Formyltetrahydrofolate-[Glu](6) + H2O → 10-Formyltetrahydrofolate-[Glu](5) + L-Glutamate in the lysosome. Gamma-Glutamyl Hydrolase (10Fthf6Glu), Lysosomal, encoded by G_8836__46__1 [GGH]. PMID 11375437, 2867095, 9614206. REMOVES EITHER ONE OR TWO GLUTAMYL RESIDUES WITH A REACTION (WILL ONLY REPRESENT 1) IT
- 10-Formyltetrahydrofolate-[Glu](5) + 4 H2O → 10-Formyltetrahydrofolate + 4 L-Glutamate in the lysosome. Gamma-Glutamyl Hydrolase (10Fthf5Glu), Lysosomal, encoded by G_8836__46__1 [GGH]. PMID 11375437, 2867095, 9614206. REMOVES EITHER ONE OR TWO GLUTAMYL RESIDUES WITH A REACTION (WILL ONLY REPRESENT 1) - last step from 5-glutamyl to monoglutamyl is in one step IT
- H2O + Heptaglutamyl Folate (Dhf) → L-Glutamate + Hexaglutamyl Folate (Dhf) in the extracellular space. Gamma-Glutamyl Hydrolase (7Dhf), Extracellular, encoded by G_8836__46__1 [GGH]. PMID 11375437, 2867095, 9614206. REMOVES EITHER ONE OR TWO GLUTAMYL RESIDUES WITH A REACTION (WILL ONLY REPRESENT 1) IT
- H2O + Hexaglutamyl Folate (Dhf) → L-Glutamate + Pentaglutamyl Folate (Dhf) in the extracellular space. Gamma-Glutamyl Hydrolase (6Dhf), Extracellular, encoded by G_8836__46__1 [GGH]. PMID 11375437, 2867095, 9614206. REMOVES EITHER ONE OR TWO GLUTAMYL RESIDUES WITH A REACTION (WILL ONLY REPRESENT 1) IT
- 4 H2O + Pentaglutamyl Folate (Dhf) → 4 L-Glutamate + 7,8-Dihydrofolate in the extracellular space. Gamma-Glutamyl Hydrolase (5Dhf), Extracellular, encoded by G_8836__46__1 [GGH]. PMID 11375437, 2867095, 9614206. REMOVES EITHER ONE OR TWO GLUTAMYL RESIDUES WITH A REACTION (WILL ONLY REPRESENT 1) - last step from 5-glutamyl to monoglutamyl is in one step IT
- H2O + Heptaglutamyl Folate (Dhf) → Hexaglutamyl Folate (Dhf) + L-Glutamate in the lysosome. Gamma-Glutamyl Hydrolase (7Dhf), Lysosomal, encoded by G_8836__46__1 [GGH]. PMID 11375437, 2867095, 9614206. REMOVES EITHER ONE OR TWO GLUTAMYL RESIDUES WITH A REACTION (WILL ONLY REPRESENT 1) IT
- H2O + Hexaglutamyl Folate (Dhf) → Pentaglutamyl Folate (Dhf) + L-Glutamate in the lysosome. Gamma-Glutamyl Hydrolase (6Dhf), Lysosomal (EC 2.6.1.16), encoded by G_8836__46__1 [GGH]. PMID 11375437, 2867095, 9614206. REMOVES EITHER ONE OR TWO GLUTAMYL RESIDUES WITH A REACTION (WILL ONLY REPRESENT 1) IT
- 4 H2O + Pentaglutamyl Folate (Dhf) → 7,8-Dihydrofolate + 4 L-Glutamate in the lysosome. Gamma-Glutamyl Hydrolase (5Dhf), Lysosomal, encoded by G_8836__46__1 [GGH]. PMID 11375437, 2867095, 9614206. REMOVES EITHER ONE OR TWO GLUTAMYL RESIDUES WITH A REACTION (WILL ONLY REPRESENT 1) - last step from 5-glutamyl to monoglutamyl is in one step IT
- H2O + Heptaglutamyl Folate (Thf) → L-Glutamate + Hexaglutamyl Folate (Thf) in the extracellular space. Gamma-Glutamyl Hydrolase (7Thf), Extracellular, encoded by G_8836__46__1 [GGH]. PMID 11375437, 2867095, 9614206. REMOVES EITHER ONE OR TWO GLUTAMYL RESIDUES WITH A REACTION (WILL ONLY REPRESENT 1) IT
- H2O + Hexaglutamyl Folate (Thf) → L-Glutamate + Pentaglutamyl Folate (Thf) in the extracellular space. Gamma-Glutamyl Hydrolase (6Thf), Extracellular (EC 1.1.1.271), encoded by G_8836__46__1 [GGH]. PMID 11375437, 2867095, 9614206. REMOVES EITHER ONE OR TWO GLUTAMYL RESIDUES WITH A REACTION (WILL ONLY REPRESENT 1) IT
- 4 H2O + Pentaglutamyl Folate (Thf) → 4 L-Glutamate + 5,6,7,8-Tetrahydrofolate in the extracellular space. Gamma-Glutamyl Hydrolase (5Thf), Extracellular, encoded by G_8836__46__1 [GGH]. PMID 11375437, 2867095, 9614206. REMOVES EITHER ONE OR TWO GLUTAMYL RESIDUES WITH A REACTION (WILL ONLY REPRESENT 1) - last step from 5-glutamyl to monoglutamyl is in one step IT
- H2O + Heptaglutamyl Folate (Thf) → Hexaglutamyl Folate (Thf) + L-Glutamate in the lysosome. Gamma-Glutamyl Hydrolase (7Thf), Lysosomal, encoded by G_8836__46__1 [GGH]. PMID 11375437, 2867095, 9614206. REMOVES EITHER ONE OR TWO GLUTAMYL RESIDUES WITH A REACTION (WILL ONLY REPRESENT 1) IT
- H2O + Hexaglutamyl Folate (Thf) → Pentaglutamyl Folate (Thf) + L-Glutamate in the lysosome. Gamma-Glutamyl Hydrolase (6Thf), Lysosomal, encoded by G_8836__46__1 [GGH]. PMID 11375437, 2867095, 9614206. REMOVES EITHER ONE OR TWO GLUTAMYL RESIDUES WITH A REACTION (WILL ONLY REPRESENT 1) IT
- 4 H2O + Pentaglutamyl Folate (Thf) → 4 L-Glutamate + 5,6,7,8-Tetrahydrofolate in the lysosome. Gamma-Glutamyl Hydrolase (5Thf), Lysosomal, encoded by G_8836__46__1 [GGH]. PMID 11375437, 2867095, 9614206. REMOVES EITHER ONE OR TWO GLUTAMYL RESIDUES WITH A REACTION (WILL ONLY REPRESENT 1) - last step from 5-glutamyl to monoglutamyl is in one step IT
- NAD+ + 5,10-Methylenetetrahydrofolate ⇌ NADH + 5,10-Methenyltetrahydrofolate in the mitochondrion. Methylenetetrahydrofolate Dehydrogenase (NAD), Mitochondrial (EC 1.5.1.5), encoded by G_10797__46__1 [MTHFD2]. PMID 8218174.
- H2O + 5,10-Methenyltetrahydrofolate ⇌ 10-Formyltetrahydrofolate + H+ in the mitochondrion. Methenyltetrahydrifikate Cyclohydrolase, Mitochondrial (EC 3.5.4.9), encoded by G_25902__46__1 [MTHFD1L] or G_10797__46__1 [MTHFD2]. PMID 12937168.
- 10-Formyltetrahydrofolate + 4 L-Glutamate + ATP → 10-Formyltetrahydrofolate-[Glu](5) + 3 H2O + H+ + ADP + Orthophosphate in the mitochondrion. Folylpolyglutamate Synthetase (10Fthf), Mitochondrial (EC 6.3.2.17), encoded by G_2356__46__1 [FPGS]. PMID 10777604.
- 10-Formyltetrahydrofolate-[Glu](5) + L-Glutamate + ATP → 10-Formyltetrahydrofolate-[Glu](6) + H+ + ADP + Orthophosphate in the mitochondrion. Folylpolyglutamate Synthetase (10Fthf), Mitochondrial (EC 6.3.2.17), encoded by G_2356__46__1 [FPGS]. PMID 10777604.
- 10-Formyltetrahydrofolate-[Glu](6) + L-Glutamate + ATP → 10-Formyltetrahydrofolate-[Glu](7) + H+ + ADP + Orthophosphate in the mitochondrion. Folylpolyglutamate Synthetase (10Fthf), Mitochondrial (EC 6.3.2.17), encoded by G_2356__46__1 [FPGS]. PMID 10777604.
- NADP+ + 5,10-Methylenetetrahydrofolate ⇌ NADPH + 5,10-Methenyltetrahydrofolate in the mitochondrion. Methylenetetrahydrofolate Dehydrogenase (NADP), Mitochondrial (EC 1.5.1.5), encoded by G_25902__46__1 [MTHFD1L] or G_10797__46__1 [MTHFD2] or G_4522__46__1 [MTHFD1]. PMID 12937168, 8218174.
- H2O + 5,10-Methenyltetrahydrofolate → H+ + 5-Formyltetrahydrofolate in the mitochondrion. S-Aminomethyldihydrolipoylprotein: (6S)-Tetrahydrofolate Aminomethyltransferase (Ammonia-Forming) (EC 2.1.2.10), encoded by G_275__46__1 [AMT]. PMID 7916605.
- ATP + 5-Formyltetrahydrofolate → ADP + Orthophosphate + 5,10-Methenyltetrahydrofolate in the mitochondrion. 5-Formyltetrahydrofolate Cyclo-Ligase (ADP-Forming) (EC 6.3.3.2), encoded by G_10588__46__1 [MTHFS]. PMID 12207015, 12764149, 8522195.
- NADPH + Folate → NADP+ + 7,8-Dihydrofolate in the mitochondrion. Dihydrofolate:NADP+ Oxidoreductase (EC 1.5.1.3), encoded by G_1719__46__1 [DHFR]. PMID 15153070, 16171773, 1631094, 4396284, 6882460, 962851.
- 4 L-Glutamate + ATP + 7,8-Dihydrofolate → 3 H2O + H+ + ADP + Orthophosphate + Pentaglutamyl Folate (Dhf) in the mitochondrion. Folylpolyglutamate Synthetase (Dhf), Mitochondrial (EC 6.3.2.17), encoded by G_2356__46__1 [FPGS]. PMID 10777604.
- L-Glutamate + ATP + Pentaglutamyl Folate (Dhf) → H+ + Hexaglutamyl Folate (Dhf) + ADP + Orthophosphate in the mitochondrion. Folylpolyglutamate Synthetase (Dhf), Mitochondrial (EC 6.3.2.17), encoded by G_2356__46__1 [FPGS]. PMID 10777604.
- L-Glutamate + Hexaglutamyl Folate (Dhf) + ATP → H+ + Heptaglutamyl Folate (Dhf) + ADP + Orthophosphate in the mitochondrion. Folylpolyglutamate Synthetase (Dhf), Mitochondrial (EC 6.3.2.17), encoded by G_2356__46__1 [FPGS]. PMID 10777604.
- H+ + NADPH + 7,8-Dihydrofolate → NADP+ + 5,6,7,8-Tetrahydrofolate in the mitochondrion. 5, 6, 7, 8-Tetrahydrofolate:NADP+ Oxidoreductase (EC 1.5.1.3), encoded by G_1719__46__1 [DHFR]. PMID 15153070, 16171773, 1631094, 6882460, 962851.
- 4 L-Glutamate + ATP + 5,6,7,8-Tetrahydrofolate → 3 H2O + H+ + Pentaglutamyl Folate (Thf) + ADP + Orthophosphate in the mitochondrion. Folylpolyglutamate Synthetase, Mitochondrial (EC 6.3.2.17), encoded by G_2356__46__1 [FPGS]. PMID 10777604.
- L-Glutamate + Pentaglutamyl Folate (Thf) + ATP → H+ + Hexaglutamyl Folate (Thf) + ADP + Orthophosphate in the mitochondrion. Folylpolyglutamate Synthetase, Mitochondrial (EC 6.3.2.17), encoded by G_2356__46__1 [FPGS]. PMID 10777604.
- L-Glutamate + Hexaglutamyl Folate (Thf) + ATP → H+ + Heptaglutamyl Folate (Thf) + ADP + Orthophosphate in the mitochondrion. Folylpolyglutamate Synthetase, Mitochondrial (EC 6.3.2.17), encoded by G_2356__46__1 [FPGS]. PMID 10777604.
- ATP + Formate + 5,6,7,8-Tetrahydrofolate → 10-Formyltetrahydrofolate + ADP + Orthophosphate in the mitochondrion. Formate-Tetrahydrofolate Ligase, Mitochondrial (EC 6.3.4.3), encoded by G_25902__46__1 [MTHFD1L] or G_4522__46__1 [MTHFD1]. PMID 12937168.
- ATP + 5-Formyltetrahydrofolate → ADP + Orthophosphate + 5,10-Methenyltetrahydrofolate in the cytosol. 5-Formethyltetrahydrofolate Cyclo-Ligase (EC 6.3.3.2), encoded by G_10588__46__1 [MTHFS]. PMID 12764149.
- H2O + 5,10-Methenyltetrahydrofolate ⇌ 10-Formyltetrahydrofolate + H+ in the cytosol. Methenyltetrahydrofolate Cyclohydrolase (EC 3.5.4.9), encoded by G_4522__46__1 [MTHFD1] or G_100287639__46__1 [MTHFD2P1] or G_441024__46__1 [MTHFD2L]. PMID 2786332.
- 10-Formyltetrahydrofolate + H2O + NADP+ → H+ + NADPH + CO2 + 5,6,7,8-Tetrahydrofolate in the cytosol. Formyltetrahydrofolate Dehydrogenase (EC 1.5.1.6), encoded by G_10840__46__1 [ALDH1L1] or G_160428__46__1 [ALDH1L2]. PMID 2733692.
- 6 ATP + 6 L-Glutamate + 5,6,7,8-Tetrahydrofolate → 6 H+ + 6 ADP + 6 Orthophosphate + Heptaglutamyl Folate (Thf) in the cytosol. Folylpolyglutamyl Synthetase (EC 6.3.2.17), encoded by G_2356__46__1 [FPGS]. PMID 16859665, 2645826, 2695555, 7027025, 7142207.
- 6 H2O + Heptaglutamyl Folate (Thf) → 6 L-Glutamate + 5,6,7,8-Tetrahydrofolate in the cytosol. Gamma-Glutamyl Hydrolase (EC 3.4.19.9), encoded by G_8836__46__1 [GGH]. PMID 12909365, 16859665.
- ATP + L-Glutamate + Pentaglutamyl Folate (Thf) → H+ + ADP + Orthophosphate + Hexaglutamyl Folate (Thf) in the cytosol. Folylpolyglutamate Synthetase (EC 6.3.2.17), encoded by G_2356__46__1 [FPGS]. PMID 10777604.
- ATP + L-Glutamate + Hexaglutamyl Folate (Thf) → H+ + ADP + Orthophosphate + Heptaglutamyl Folate (Thf) in the cytosol. Folylpolyglutamate Synthetase (EC 6.3.2.17), encoded by G_2356__46__1 [FPGS]. PMID 10777604.
- ATP + 4 L-Glutamate + 7,8-Dihydrofolate → 3 H2O + H+ + ADP + Orthophosphate + Pentaglutamyl Folate (Dhf) in the cytosol. Folylpolyglutamate Synthetase (Dhf) (EC 6.3.2.17), encoded by G_2356__46__1 [FPGS]. PMID 10777604.
- ATP + L-Glutamate + Pentaglutamyl Folate (Dhf) → H+ + ADP + Orthophosphate + Hexaglutamyl Folate (Dhf) in the cytosol. Folylpolyglutamate Synthetase (Dhf) (EC 6.3.2.17), encoded by G_2356__46__1 [FPGS]. PMID 10777604.
- ATP + L-Glutamate + Hexaglutamyl Folate (Dhf) → H+ + ADP + Orthophosphate + Heptaglutamyl Folate (Dhf) in the cytosol. Folylpolyglutamate Synthetase (Dhf) (EC 6.3.2.17), encoded by G_2356__46__1 [FPGS]. PMID 10777604.
- 10-Formyltetrahydrofolate-[Glu](5) + ATP + L-Glutamate → 10-Formyltetrahydrofolate-[Glu](6) + H+ + ADP + Orthophosphate in the cytosol. Folylpolyglutamate Synthetase (10Fthf) (EC 6.3.2.17), encoded by G_2356__46__1 [FPGS]. PMID 10777604.
- 10-Formyltetrahydrofolate-[Glu](6) + ATP + L-Glutamate → 10-Formyltetrahydrofolate-[Glu](7) + H+ + ADP + Orthophosphate in the cytosol. Folylpolyglutamate Synthetase (10Fthf) (EC 6.3.2.17), encoded by G_2356__46__1 [FPGS]. PMID 10777604.
- 10-Formyltetrahydrofolate + ATP + 4 L-Glutamate → 10-Formyltetrahydrofolate-[Glu](5) + 3 H2O + H+ + ADP + Orthophosphate in the cytosol. Folylpolyglutamate Synthetase (10Fthf) (EC 6.3.2.17), encoded by G_2356__46__1 [FPGS]. PMID 10777604.
- ATP + 4 L-Glutamate + 5,6,7,8-Tetrahydrofolate → 3 H2O + H+ + ADP + Orthophosphate + Pentaglutamyl Folate (Thf) in the cytosol. Folylpolyglutamate Synthetase (EC 6.3.2.17), encoded by G_2356__46__1 [FPGS]. PMID 10777604.
- L-Glutamate + 5-Formyltetrahydrofolate → 5,6,7,8-Tetrahydrofolate + N-Formimidoyl-L-Glutamate in the cytosol. 5-Formyltetrahydrofolate:L-Glutamate N-Formiminotransferase (EC 2.1.2.5), encoded by G_10841__46__1 [FTCD]. KEGG R03189.
- H+ + NADPH + 7,8-Dihydrofolate ⇌ NADP+ + 5,6,7,8-Tetrahydrofolate in the cytosol. Dihydrofolate Reductase (EC 1.5.1.3), encoded by G_1719__46__1 [DHFR]. PMID 6504041.
- ATP + Formate + 5,6,7,8-Tetrahydrofolate → 10-Formyltetrahydrofolate + ADP + Orthophosphate in the cytosol. Formate-Tetrahydrofolate Ligase (EC 6.3.2.17), encoded by G_4522__46__1 [MTHFD1] or G_286297__46__1 [LOC286297].
- NADP+ + 5,10-Methylenetetrahydrofolate ⇌ NADPH + 5,10-Methenyltetrahydrofolate in the cytosol. Methylenetetrahydrofolate Dehydrogenase (NADP) (EC 1.5.1.5), encoded by G_4522__46__1 [MTHFD1] or G_4524__46__1 [MTHFR]. PMID 2786332.
- NAD+ + 5,10-Methylenetetrahydrofolate ⇌ NADH + 5,10-Methenyltetrahydrofolate in the cytosol. Methylenetetrahydrofolate Dehydrogenase (NAD) (EC 1.5.1.5), encoded by G_100287639__46__1 [MTHFD2P1] or G_441024__46__1 [MTHFD2L] or G_10797__46__1 [MTHFD2]. PMID 2786332.
- NADPH + Folate → NADP+ + 7,8-Dihydrofolate in the cytosol. Folate Reductase (EC 1.5.1.3), encoded by G_1719__46__1 [DHFR].
- H+ + NADH + 7,8-Dihydrofolate → NAD+ + 5,6,7,8-Tetrahydrofolate in the cytosol. 5, 6, 7, 8-Tetrahydrofolate:NAD+ Oxidoreductase (EC 1.5.1.3), encoded by G_1719__46__1 [DHFR]. PMID 15153070, 1631094, 6882460.
- NAD+ + 7,8-Dihydrofolate ⇌ NADH + Folate in the cytosol. Dihydrofolate:NAD+ Oxidoreductase (EC 1.5.1.3), encoded by G_1719__46__1 [DHFR]. PMID 15153070, 1631094, 6882460.
- 2 H+ + NADPH + 5,10-Methylenetetrahydrofolate → NADP+ + 5-Methyltetrahydrofolate in the cytosol. 5, 10-Methylenetetrahydrofolatereductase (NADPH) (EC 1.5.1.20), encoded by G_4524__46__1 [MTHFR]. absorbed folate undergoes conversion to 5-methyl-THF within the enterocytes Sareen S. Gropper, Jack L. Smith, James L. Groff (2009) Advanced nutrition and human metabolism, Wadsworth cengage learning, 5th edition, page 350.
- NAD+ + 5-Methyltetrahydrofolate ⇌ 2 H+ + NADH + 5,10-Methylenetetrahydrofolate in the cytosol. 5-Methyltetrahydrofolate:NAD+ Oxidoreductase / Ec:1.5.1.20, encoded by G_4524__46__1 [MTHFR]. PMID 1119805, 2383427.

Genes: G_1719__46__1, G_2356__46__1, G_10840__46__1, G_160428__46__1, G_25902__46__1, G_4522__46__1, G_8836__46__1, G_10797__46__1, G_275__46__1, G_10588__46__1, G_4524__46__1, G_100287639__46__1, G_441024__46__1, G_286297__46__1, G_10841__46__1

Subsystem: Folate metabolism